Aminobenzoate degradation - Novosphingobium sp. P6W
KEGG pathway nov00627
Organism: Novosphingobium sp. P6W (Prokaryotes > Bacteria > Alphaproteobacteria > Novosphingobium)
Projected from a reference pathway through KEGG orthologs, so not all of it need apply to this organism.
Class: Metabolism > Xenobiotics biodegradation and metabolism

[Reactions]
* Anthraniloyl-CoA => 2-Amino-5-oxocyclohex-1-enecarbonyl-CoA. Anthraniloyl-CoA + Oxygen + 2 NADH + 2 H+ <=> 2-Amino-5-oxocyclohex-1-enecarbonyl-CoA + H2O + 2 NAD+ (R03998, EC 1.14.13.40). Catalysed by anthraniloyl-CoA monooxygenase: TQ38_007530.
* Anthraniloyl-CoA => 2-Amino-5-oxocyclohex-1-enecarbonyl-CoA. Anthraniloyl-CoA + Oxygen + 2 NADPH + 2 H+ <=> 2-Amino-5-oxocyclohex-1-enecarbonyl-CoA + H2O + 2 NADP+ (R03999, EC 1.14.13.40). Catalysed by anthraniloyl-CoA monooxygenase: TQ38_007530.
* 3,4-Dihydroxybenzoate => 4-Carboxy-2-hydroxymuconate semialdehyde. 3,4-Dihydroxybenzoate + Oxygen <=> 4-Carboxy-2-hydroxymuconate semialdehyde (R01632, EC 1.13.11.8). Catalysed by protocatechuate 4,5-dioxygenase, alpha chain: ligA (TQ38_025025), ligA (TQ38_028410); protocatechuate 4,5-dioxygenase, beta chain: TQ38_025020, TQ38_028415.
* Nitrobenzene => Catechol. Nitrobenzene + Oxygen + NADH + H+ <=> Catechol + Nitrite + NAD+ (R07706, EC 1.14.12.23). Catalysed by naphthalene 1,2-dioxygenase ferredoxin component: TQ38_019630.
* Crotonoyl-CoA => (S)-3-Hydroxybutanoyl-CoA. (S)-3-Hydroxybutanoyl-CoA <=> Crotonoyl-CoA + H2O (R03026, EC 4.2.1.17). Catalysed by enoyl-CoA hydratase: TQ38_006900.
* Benzonitrile => Benzoate. Benzonitrile + 2 H2O <=> Benzoate + Ammonia (R05591, EC 3.5.5.1). Catalysed by nitrilase: TQ38_018865.
* Benzamide => Benzoate. Benzamide + H2O <=> Benzoate + Ammonia (R05590, EC 3.5.1.4). Catalysed by amidase: TQ38_006240, TQ38_023110.
* 3-O-Methylgallate => 2-Pyrone-4,6-dicarboxylate. 3-O-Methylgallate + Oxygen <=> 2-Pyrone-4,6-dicarboxylate + Methanol (R04280, EC 1.13.11.8). Catalysed by protocatechuate 4,5-dioxygenase, alpha chain: ligA; protocatechuate 4,5-dioxygenase, beta chain: TQ38_025020, TQ38_028415.
* 2-Pyrone-4,6-dicarboxylate => (1E)-4-Oxobut-1-ene-1,2,4-tricarboxylate. 2-Pyrone-4,6-dicarboxylate + H2O <=> (1E)-4-Oxobut-1-ene-1,2,4-tricarboxylate (R04277, EC 3.1.1.57). Catalysed by 2-pyrone-4,6-dicarboxylate lactonase: TQ38_025055, TQ38_028380.
* Gallate => (1E)-4-Oxobut-1-ene-1,2,4-tricarboxylate. Gallate + Oxygen <=> (1E)-4-Oxobut-1-ene-1,2,4-tricarboxylate (R09565, EC 1.13.11.8). Catalysed by protocatechuate 4,5-dioxygenase, alpha chain: ligA; protocatechuate 4,5-dioxygenase, beta chain: TQ38_025020, TQ38_028415.
* 3-O-Methylgallate => 4-Carboxy-2-hydroxy-6-methoxy-6-oxohexa-2,4-dienoate. 3-O-Methylgallate + Oxygen <=> 4-Carboxy-2-hydroxy-6-methoxy-6-oxohexa-2,4-dienoate (R09272, EC 1.13.11.8). Catalysed by protocatechuate 4,5-dioxygenase, alpha chain: ligA; protocatechuate 4,5-dioxygenase, beta chain: TQ38_025020, TQ38_028415.
* 2-Hydroxy-2-hydropyrone-4,6-dicarboxylate + NAD+ <=> 2-Pyrone-4,6-dicarboxylate + NADH + H+ (R04278, EC 1.1.1.312). Catalysed by 2-hydroxy-4-carboxymuconate semialdehyde hemiacetal dehydrogenase: TQ38_025015, TQ38_028420.
* 2-Hydroxy-2-hydropyrone-4,6-dicarboxylate + NADP+ <=> 2-Pyrone-4,6-dicarboxylate + NADPH + H+ (R04279, EC 1.1.1.312). Catalysed by 2-hydroxy-4-carboxymuconate semialdehyde hemiacetal dehydrogenase: TQ38_025015, TQ38_028420.

[Compounds on the reference map, across all species]
Catechol; Anthranilate; Phenol; 4-Hydroxybenzoate; Benzoate; 2,3-Dihydroxybenzoate; 3,4-Dihydroxybenzoate; Benzaldehyde; Aniline; p-Benzoquinone; Benzoyl-CoA; Hydroquinone; 4-Aminobenzoate; 3-Hydroxyanthranilate; 4-Hydroxybenzaldehyde; 4-Hydroxy-3-methoxy-benzaldehyde; 4-Nitrophenol; Crotonoyl-CoA; 1,2,3-Trihydroxybenzene; (S)-3-Hydroxybutanoyl-CoA; Gallate; o-Methoxyphenol; (R)-Mandelate; (S)-Mandelate; 2-Aminophenol; alpha-Oxo-benzeneacetic acid; Phloroglucinol; 2-Maleylacetate; 4-Nitrocatechol; Anthraniloyl-CoA; 4-Hydroxyaniline; Hydroxylaminobenzene; Phenolic phosphate; Benzene-1,2,4-triol; 4-Hydroxybenzoyl-CoA; (S)-4-Hydroxymandelate; 4-Nitrophenyl phosphate; 4-Hydroxyphenylglyoxylate; 2-Pyrone-4,6-dicarboxylate; 2-Aminomuconate semialdehyde; (1E)-4-Oxobut-1-ene-1,2,4-tricarboxylate; 4-Carboxy-2-hydroxymuconate semialdehyde; 2-Amino-5-oxocyclohex-1-enecarbonyl-CoA; 3-O-Methylgallate; Benzoyl phosphate; Vanillyl alcohol; 4-Aminobenzenesulfonate; Terephthalate; Parathion; Aminoparathion; Paraoxon; Diethylthiophosphoric acid; Diethylphosphoric acid; Vanillate; 4-Carboxy-4'-sulfoazobenzene; 4-Sulfocatechol; 3-Sulfomuconate; 4-Sulfolactone; Dihydrophloroglucinol; Nitrobenzene; Nitrosobenzene; 2-Hydroxy-1,4-benzoquinone; (R)-Mandelamide; 1,4-Cyclohexanedione; Benzonitrile; Benzamide; Syringic acid; 3-Nitrophenol; 3-Hydroxyaminophenol; Aminohydroquinone; Phenylboronic acid; o-Nitrobenzoate; o-Hydroxylaminobenzoate; Cyclopropanecarboxylate; Cyclopropanecarboxyl-CoA; 3-Hydroxy-5-oxohexanoate; 3-Hydroxy-5-oxohexanoyl-CoA; Thiobenzamide; Thiobenzamide S-oxide; Thiobenzamide S,S-dioxide; 5-Carboxyvanillic acid; 4-Carboxy-2-hydroxy-6-methoxy-6-oxohexa-2,4-dienoate; 5,5'-Dehydrodivanillate; 2,2',3-Trihydroxy-3'-methoxy-5,5'-dicarboxybiphenyl; 4-[2-(5-Carboxy-2-hydroxy-3-methoxyphenyl)-2-oxoethylidene]-2-hydroxy-2-pentenedioate; 4-Aminocatechol; 4-Nitrobenzoate; 4-Hydroxylaminobenzoate

[Related pathways]
* Benzoate degradation; Tryptophan metabolism
